One subsystem of 552398.0 (lanl/friendlyNets), a genome-scale metabolic model of Ruminococcaceae bacterium D16: 3 reactions.
The model file names no subsystems; reactions are grouped by the subsystem or pathway that their identifiers have in BiGG, VMH, KEGG or MetaCyc, so a group may be only a fragment of its pathway.

1. rxn42332_c0
   (2R)-2-azaniumyl-4-{[(2R)-2-azaniumyl-2-carboxylatoethyl]sulfanyl}butanoate => Homocysteine + Dehydroalanine  (cytosol)

2. rxn41492_c0
   Dehydroalanine => 2-iminiopropanoate  (cytosol)

3. rxn44493_c0
   H2O + 2-iminiopropanoate => NH3 + Pyruvate  (cytosol)

Subsystem: L-methionine biosynthesis I